One subsystem of Achromobacter xylosoxidans GCA_001957065.1 (cristalzucsd/Achromobacter_xylosoxidans), a genome-scale metabolic model of Achromobacter xylosoxidans: 27 reactions and 22 genes.
The model file names no subsystems; reactions are grouped by the subsystem or pathway that their identifiers have in BiGG, VMH, KEGG or MetaCyc, so a group may be only a fragment of its pathway.

- (S)-Dihydroorotate + H2O <-> H+ + N-Carbamoyl-L-aspartate in the cytoplasm. Dihydroorotase (EC 3.5.2.3), encoded by G_OMG80665__46__1. Rhea 24296, 24298; KEGG R01993; MetaNetX MNXR97428.
- H+ + Orotidine 5'-phosphate -> UMP + CO2 in the cytoplasm. Orotidine-5'-phosphate decarboxylase (EC 4.1.1.23), encoded by G_OMG77987__46__1. Rhea 11597, 11599; KEGG R00965; MetaNetX MNXR102190.
- Orotidine 5'-phosphate + Diphosphate <-> 5-Phospho-alpha-D-ribose 1-diphosphate + Orotate in the cytoplasm. Orotate phosphoribosyltransferase (EC 2.4.2.10), encoded by G_OMG92946__46__1. Rhea 10381, 10383; KEGG R01870; MetaNetX MNXR102231.
- L-Glutamine + H2O + 5-Phospho-alpha-D-ribose 1-diphosphate -> Diphosphate + L-Glutamate + 5-Phospho-beta-D-ribosylamine in the cytoplasm. Glutamine phosphoribosyldiphosphate amidotransferase (EC 2.4.2.14), encoded by G_OMG91402__46__1 or G_OMG91402__46__1. Rhea 14905, 14908; KEGG R01072; MetaNetX MNXR100287.
- ATP + Glycine + 5-Phospho-beta-D-ribosylamine <-> H+ + ADP + Phosphate + N1-(5-Phospho-D-ribosyl)glycinamide in the cytoplasm. Phosphoribosylglycinamide synthase (EC 6.3.4.13), encoded by G_OMG82821__46__1. KEGG R04144; MetaNetX MNXR103139.
- 10-Formyltetrahydrofolate + N1-(5-Phospho-D-ribosyl)glycinamide <-> H+ + 5,6,7,8-Tetrahydrofolate + N2-Formyl-N1-(5-phospho-D-ribosyl)glycinamide in the cytoplasm. Phosphoribosylglycinamide formyltransferase (EC 2.1.2.2), encoded by G_OMG90691__46__1. Rhea 15053, 15054; KEGG R04325; MetaNetX MNXR99623.
- ATP + L-Glutamine + H2O + N2-Formyl-N1-(5-phospho-D-ribosyl)glycinamide -> 2-(Formamido)-N1-(5-phospho-D-ribosyl)acetamidine + H+ + ADP + Phosphate + L-Glutamate in the cytoplasm. Phosphoribosylformylglycinamidine synthase (EC 6.3.5.3), encoded by G_OMG84327__46__1 or G_OMG84327__46__1. Rhea 17132, 17129; MetaNetX MNXR138721.
- 2-(Formamido)-N1-(5-phospho-D-ribosyl)acetamidine + ATP -> 2 H+ + ADP + 5-amino-1-(5-phospho-D-ribosyl)imidazole + Phosphate in the cytoplasm. Phosphoribosylaminoimidazole synthase (EC 6.3.3.1), encoded by G_OMG80814__46__1. Rhea 23033, 23032; MetaNetX MNXR138720.
- 5-amino-1-(5-phospho-D-ribosyl)imidazole + ATP + Bicarbonate -> H+ + ADP + Phosphate + 5-phosphoribosyl-5-carboxyaminoimidazole in the cytoplasm. Phosphoribosylaminoimidazole carboxylase (EC 6.3.4.18), encoded by G_OMG92490__46__1. Rhea 19318, 19320; MetaNetX MNXR95644.
- 5-amino-1-(5-phospho-D-ribosyl)imidazole-4-carboxylate <-> 5-phosphoribosyl-5-carboxyaminoimidazole in the cytoplasm. Phosphoribosylaminoimidazole carboxylase (mutase rxn) (EC 5.4.99.18), encoded by G_OMG92489__46__1. Rhea 13194, 13196; KEGG R07405; MetaNetX MNXR95645.
- 10-Formyltetrahydrofolate + 5-Amino-1-(5-Phospho-D-ribosyl)imidazole-4-carboxamide <-> 5,6,7,8-Tetrahydrofolate + 5-Formamido-1-(5-phospho-D-ribosyl)imidazole-4-carboxamide in the cytoplasm. Phosphoribosylaminoimidazolecarboxamide formyltransferase (EC 2.1.2.3), encoded by G_OMG80894__46__1. Rhea 22192, 22193; KEGG R04560; MetaNetX MNXR95639.
- IMP + H2O <-> 5-Formamido-1-(5-phospho-D-ribosyl)imidazole-4-carboxamide in the cytoplasm. IMP cyclohydrolase (EC 2.1.2.3, 3.5.4.10), encoded by G_OMG80894__46__1. Rhea 18446, 18445; KEGG R01127; MetaNetX MNXR100783.
- ATP + Formate + N1-(5-Phospho-D-ribosyl)glycinamide -> H+ + ADP + Phosphate + N2-Formyl-N1-(5-phospho-D-ribosyl)glycinamide in the cytoplasm. GAR transformylase-T (EC 2.1.2.-), encoded by G_OMG92913__46__1. Rhea 24830, 24832; KEGG R06974; MetaNetX MNXR100042.
- (S)-Dihydroorotate + Ubiquinone-8 -> Ubiquinol-8 + Orotate in the cytoplasm. Dihydoorotic acid dehydrogenase (quinone8), encoded by G_OMG80921__46__1. Rhea 28689, 28688; MetaNetX MNXR97418.
- ATP + UTP + L-Glutamine + H2O -> 2 H+ + CTP + ADP + Phosphate + L-Glutamate in the cytoplasm. CTP synthase (glutamine) (EC 6.3.4.2), encoded by G_OMG77952__46__1. Rhea 26427, 26429; KEGG R00573; MetaNetX MNXR96945.
- L-Aspartate + Carbamoyl phosphate -> H+ + Phosphate + N-Carbamoyl-L-aspartate in the cytoplasm. Aspartate carbamoyltransferase (EC 2.1.3.2), encoded by G_OMG79499__46__1 or G_OMG87820__46__1. Rhea 20015, 20014; KEGG R01397; MetaNetX MNXR96080.
- L-Aspartate + 5-amino-1-(5-phospho-D-ribosyl)imidazole-4-carboxylate + ATP -> H+ + ADP + Phosphate + (S)-2-[5-Amino-1-(5-phospho-D-ribosyl)imidazole-4-carboxamido]succinate in the cytoplasm. Phosphoribosylaminoimidazolesuccinocarboxamide synthase (EC 6.3.2.6), encoded by G_OMG92487__46__1. Rhea 22631, 22628; KEGG R04591; MetaNetX MNXR108987.
- (S)-2-[5-Amino-1-(5-phospho-D-ribosyl)imidazole-4-carboxamido]succinate <-> 5-Amino-1-(5-Phospho-D-ribosyl)imidazole-4-carboxamide + Fumarate in the cytoplasm. Adenylosuccinate lyase (EC 4.3.2.2), encoded by G_OMG88038__46__1. Rhea 23920, 23923; KEGG R04559; MetaNetX MNXR108966.
- N6-(1,2-Dicarboxyethyl)-AMP <-> Fumarate + AMP in the cytoplasm. Adenylsuccinate lyase (EC 4.3.2.2), encoded by G_OMG88038__46__1. Rhea 16854, 16853; KEGG R01083; MetaNetX MNXR95493.
- (S)-Dihydroorotate + Fumarate -> Orotate + Succinate in the cytoplasm. Fumarate dependent DHORD (EC 1.3.98.1), no gene assigned. Rhea 30059, 30060; KEGG R01867; MetaNetX MNXR97425.
- GMP-N-?-(N-?-acetyl lysine methyl ester) 5'-phosphoramidate + H2O -> N-?-acetyl lysine methyl ester + GMP in the cytoplasm. Purine Nucleoside Phorphoramidase, encoded by G_OMG93403__46__1.
- 2 H+ + GMP + NADPH -> IMP + Ammonium + NADP+ in the cytoplasm. GMP reductase (EC 1.7.1.7), encoded by G_OMG75526__46__1. Rhea 17186, 17188; KEGG R01134; MetaNetX MNXR100382.
- IMP + NAD+ + H2O -> H+ + Xanthosine 5'-phosphate + NADH in the cytoplasm. IMP dehydrogenase (EC 1.1.1.205), encoded by G_OMG75526__46__1. Rhea 11711, 11710; KEGG R01130; MetaNetX MNXR100830.
- ATP + L-Glutamine + Xanthosine 5'-phosphate + H2O -> 2 H+ + Diphosphate + L-Glutamate + GMP + AMP in the cytoplasm. GMP synthase (EC 6.3.5.2), encoded by G_OMG75527__46__1. Rhea 11680, 11682; KEGG R01231; MetaNetX MNXR100384.
- Ammonium + ATP + Xanthosine 5'-phosphate -> 2 H+ + Diphosphate + GMP + AMP in the cytoplasm. GMP synthase (EC 6.3.5.2), encoded by G_OMG75527__46__1. Rhea 18304, 18303; KEGG R01230; MetaNetX MNXR100383.
- L-Aspartate + IMP + GTP -> 2 H+ + Phosphate + GDP + N6-(1,2-Dicarboxyethyl)-AMP in the cytoplasm. Adenylosuccinate synthase (EC 6.3.4.4), encoded by G_OMG85155__46__1. Rhea 15755, 15756; KEGG R01135; MetaNetX MNXR95495.
- (S)-Dihydroorotate + Menaquinone 8 -> Menaquinol 8 + Orotate in the cytoplasm. Dihydroorotic acid (menaquinone-8), no gene assigned. Rhea 29200, 29201; MetaNetX MNXR97421.

Genes: G_OMG80665__46__1, G_OMG77987__46__1, G_OMG92946__46__1, G_OMG80894__46__1, G_OMG75526__46__1, G_OMG92489__46__1, G_OMG88038__46__1, G_OMG80921__46__1, G_OMG77952__46__1, G_OMG85155__46__1, G_OMG79499__46__1, G_OMG87820__46__1, G_OMG75527__46__1, G_OMG82821__46__1, G_OMG84327__46__1, G_OMG92490__46__1, G_OMG92487__46__1, G_OMG80814__46__1, G_OMG93403__46__1, G_OMG90691__46__1, G_OMG92913__46__1, G_OMG91402__46__1

Subsystem: Purine and Pyrimidine Biosynthesis